Zeatin biosynthesis in Salmonella enterica subsp enterica serovar Agona str 50 E 08
Subsystem of AGORA2 Salmonella enterica subsp enterica serovar Agona str 50 E 08, a genome-scale metabolic model of Salmonella enterica subsp enterica serovar Agona str 50 E 08, version 2.01. It holds 3 reactions and 3 genes.

- ATP + Dimethylallyl diphosphate + H+ ⇌ Isopentenyladenosine-5-triphosphate + Diphosphate in the cytosol. 2-Isopentenyl-diphosphate:ATP delta2-isopentenyltransferase, encoded by WP_000764711.1 or SA50_RS09280.
- O-Acetyl-L-serine + trans-Zeatin ⇌ Acetate + H+ + Lupinate in the cytosol. O-Acetyl-L-serine acetate-lyase (adding N6-substituted adenine), encoded by WP_001109234.1.
- ADP + Dimethylallyl diphosphate + H+ ⇌ Isopnetenyladenosine-5-diphosphate + Diphosphate in the cytosol. 2-Isopentenyl-diphosphate:ADP delta2-isopentenyltransferase, encoded by WP_000764711.1 or SA50_RS09280.